A KEGG organism pathway
Organism: Segatella oris (Prokaryotes > Bacteria > Bacteroidota > Segatella) (part 2 of 2)
Projected from a reference pathway through KEGG orthologs, so not all of it need apply to this organism.

## Further reactions
  Indoleglycerol phosphate <=> L-Tryptophan. L-Serine + Indoleglycerol phosphate <=> L-Tryptophan + D-Glyceraldehyde 3-phosphate + H2O (R02722, EC 4.2.1.20). Catalysed by tryptophan synthase beta chain: trpB.
  L-Arogenate <=> L-Phenylalanine. L-Arogenate <=> L-Phenylalanine + H2O + CO2 (R00691, EC 4.2.1.51). Catalysed by prephenate dehydratase: pheA.
  trans,trans-Farnesyl diphosphate <=> di-trans,poly-cis-Undecaprenyl diphosphate. trans,trans-Farnesyl diphosphate + 8 Isopentenyl diphosphate <=> di-trans,poly-cis-Undecaprenyl diphosphate + 8 Diphosphate (R06447, EC 2.5.1.31). Catalysed by undecaprenyl diphosphate synthase: uppS (NCTC13071_00882).
  trans,trans-Farnesyl diphosphate <=> all-trans-Octaprenyl diphosphate. trans,trans-Farnesyl diphosphate + 5 Isopentenyl diphosphate <=> all-trans-Octaprenyl diphosphate + 5 Diphosphate (R09248, EC 2.5.1.90). Catalysed by octaprenyl-diphosphate synthase: ispB (NCTC13071_00515).
  Acyl-carrier protein + Malonyl-CoA <=> Malonyl-[acyl-carrier protein]. Malonyl-CoA + Acyl-carrier protein <=> CoA + Malonyl-[acyl-carrier protein] (R01626, EC 2.3.1.39). Catalysed by [acyl-carrier-protein] S-malonyltransferase: fabD (NCTC13071_01766).
  Acetate <=> Acetyl-CoA. ATP + Acetate + CoA <=> AMP + Diphosphate + Acetyl-CoA (R00235, EC 6.2.1.1). Catalysed by acetyl-CoA synthetase: acs (NCTC13071_02536).
  cis-beta-D-Glucosyl-2-hydroxycinnamate <=> cis-2-Hydroxycinnamate. cis-beta-D-Glucosyl-2-hydroxycinnamate + H2O <=> cis-2-Hydroxycinnamate + D-Glucose (R04998, EC 3.2.1.21). Catalysed by beta-glucosidase: bglX (NCTC13071_00367), bglB_1 (NCTC13071_00723), bglB_2 (NCTC13071_01990), bglB_3 (NCTC13071_01994), bglB_4 (NCTC13071_02000), bglB_5 (NCTC13071_02129), bglB_6 (NCTC13071_02130).
  Malonyl-CoA <=> Dodecanoyl-[acyl-carrier protein]. Malonyl-CoA + Acetyl-CoA <=> Dodecanoyl-[acyl-carrier protein] (R11671). Catalysed by 3-oxoacyl-[acyl-carrier protein] reductase: fabG_1 (NCTC13071_01069), fabG_2 (NCTC13071_02106); enoyl-[acyl-carrier protein] reductase I: fabI (NCTC13071_00257); [acyl-carrier-protein] S-malonyltransferase: fabD.
  L-Aspartate <=> Oxaloacetate. L-Aspartate + 2-Oxoglutarate <=> Oxaloacetate + L-Glutamate (R00355, EC 2.6.1.1). Catalysed by aspartate aminotransferase: aspC, NCTC13071_02327.
  Oxaloacetate <=> Phosphoenolpyruvate. ATP + Oxaloacetate <=> ADP + Phosphoenolpyruvate + CO2 (R00341, EC 4.1.1.49). Catalysed by phosphoenolpyruvate carboxykinase (ATP): pckA (NCTC13071_00856).
  Pyruvate <=> Phosphoenolpyruvate. ATP + Pyruvate <=> ADP + Phosphoenolpyruvate (R00200, EC 2.7.1.40). Catalysed by pyruvate kinase: pyk (NCTC13071_01636).
  Pyruvate <=> Acetyl-CoA. 2 Reduced ferredoxin + Acetyl-CoA + CO2 + 2 H+ <=> 2 Oxidized ferredoxin + Pyruvate + CoA (R01196, EC 1.2.7.1, 1.2.7.11). Catalysed by 2-oxoglutarate/2-oxoacid ferredoxin oxidoreductase subunit alpha: porA_1 (NCTC13071_00343), NCTC13071_02376; 2-oxoglutarate/2-oxoacid ferredoxin oxidoreductase subunit beta: NCTC13071_00344, NCTC13071_02377; pyruvate-ferredoxin/flavodoxin oxidoreductase: porA_2 (NCTC13071_01562).
  L-Tyrosine <=> 3-(4-Hydroxyphenyl)pyruvate. L-Tyrosine + 2-Oxoglutarate <=> 3-(4-Hydroxyphenyl)pyruvate + L-Glutamate (R00734, EC 2.6.1.1, 2.6.1.9). Catalysed by aspartate aminotransferase: aspC, NCTC13071_02327; histidinol-phosphate aminotransferase: hisC.
  Dimethylallyl diphosphate <=> tRNA containing 6-isopentenyladenosine. Dimethylallyl diphosphate + tRNA adenine <=> Diphosphate + tRNA containing 6-isopentenyladenosine (R01122, EC 2.5.1.75). Catalysed by tRNA dimethylallyltransferase: miaA_1 (NCTC13071_01549), miaA_2 (NCTC13071_01937).
  Dimethylallyl diphosphate <=> 1-Hydroxy-2-methyl-2-butenyl 4-diphosphate. Dimethylallyl diphosphate + 2 Oxidized ferredoxin + H2O <=> 1-Hydroxy-2-methyl-2-butenyl 4-diphosphate + 2 Reduced ferredoxin + 2 H+ (R08210, EC 1.17.7.4). Catalysed by 4-hydroxy-3-methylbut-2-en-1-yl diphosphate reductase: ispH.
  2-Oxoglutarate <=> Succinyl-CoA. 2 Reduced ferredoxin + Succinyl-CoA + CO2 + 2 H+ <=> 2 Oxidized ferredoxin + 2-Oxoglutarate + CoA (R01197, EC 1.2.7.11, 1.2.7.3). Catalysed by 2-oxoglutarate/2-oxoacid ferredoxin oxidoreductase subunit alpha: porA_1, NCTC13071_02376; 2-oxoglutarate/2-oxoacid ferredoxin oxidoreductase subunit beta: NCTC13071_00344, NCTC13071_02377; 2-oxoglutarate ferredoxin oxidoreductase subunit delta: NCTC13071_00342; 2-oxoglutarate ferredoxin oxidoreductase subunit gamma: porC (NCTC13071_00345).
  L-Glutamate <=> 2-Oxoglutarate. 2 L-Glutamate + NADP+ <=> L-Glutamine + 2-Oxoglutarate + NADPH + H+ (R00114, EC 1.4.1.13). Catalysed by glutamate synthase (NADPH) small chain: gltD_1 (NCTC13071_01678), gltD_2 (NCTC13071_02281).
  Coproporphyrinogen III <=> Coproporphyrin III. Coproporphyrinogen III + 3 Oxygen <=> Coproporphyrin III + 3 Hydrogen peroxide (R04178, EC 1.3.3.15). Catalysed by protoporphyrinogen/coproporphyrinogen III oxidase: hemY.
  3-Phospho-D-glycerate <=> 3-Phospho-D-glyceroyl phosphate. ATP + 3-Phospho-D-glycerate <=> ADP + 3-Phospho-D-glyceroyl phosphate (R01512, EC 2.7.2.3). Catalysed by phosphoglycerate kinase: pgk (NCTC13071_01060).
  3-Phospho-D-glycerate <=> 3-Phosphonooxypyruvate. 3-Phospho-D-glycerate + NAD+ <=> 3-Phosphonooxypyruvate + NADH + H+ (R01513, EC 1.1.1.95). Catalysed by D-3-phosphoglycerate dehydrogenase / 2-oxoglutarate reductase: serA (NCTC13071_01880).
  L-Serine <=> Pyruvate. L-Serine <=> Pyruvate + Ammonia (R00220, EC 4.3.1.17, 4.3.1.19). Catalysed by L-serine dehydratase: tdcG (NCTC13071_01660); threonine dehydratase: tdcB (NCTC13071_00930).
  L-Serine <=> O-Phospho-L-serine. O-Phospho-L-serine + H2O <=> L-Serine + Orthophosphate (R00582, EC 3.1.3.3). Catalysed by phosphoserine phosphatase: serB (NCTC13071_00150).
  O-Phospho-L-serine <=> 3-Phosphonooxypyruvate. O-Phospho-L-serine + 2-Oxoglutarate <=> 3-Phosphonooxypyruvate + L-Glutamate (R04173, EC 2.6.1.52). Catalysed by phosphoserine aminotransferase: serC (NCTC13071_01881).
  L-Cystathionine <=> L-Homocysteine. L-Cystathionine + H2O <=> L-Homocysteine + Ammonia + Pyruvate (R01286, EC 4.4.1.13). Catalysed by cysteine-S-conjugate beta-lyase: patB (NCTC13071_02502).
  2-Oxo-5-methylthiopentanoic acid <=> Homomethionine. 2-Oxo-5-methylthiopentanoic acid + L-Amino acid <=> Homomethionine + 2-Oxo acid (R08622, EC 2.6.1.-). Catalysed by branched-chain amino acid aminotransferase: ilvE.
  D-Glycerate <=> 2-Phospho-D-glycerate. D-Glycerate + ATP <=> 2-Phospho-D-glycerate + ADP (R08572, EC 2.7.1.165). Catalysed by glycerate 2-kinase: glxK (NCTC13071_00226).
  2-Phospho-D-glycerate <=> Phosphoenolpyruvate. 2-Phospho-D-glycerate <=> Phosphoenolpyruvate + H2O (R00658, EC 4.2.1.11). Catalysed by enolase 1/2/3: eno (NCTC13071_00830).
  2-Phospho-D-glycerate <=> 3-Phospho-D-glycerate (R01518, EC 5.4.2.12). Catalysed by 2,3-bisphosphoglycerate-independent phosphoglycerate mutase: gpmI (NCTC13071_02597); 2,3-bisphosphoglycerate-independent phosphoglycerate mutase: NCTC13071_01644.
  Ammonia <=> L-Glutamine. L-Glutamine + H2O <=> L-Glutamate + Ammonia (R00256, EC 6.3.5.5). Catalysed by carbamoyl-phosphate synthase large subunit: carB; carbamoyl-phosphate synthase small subunit: carA.
  CDP-diacylglycerol <=> Phosphatidylserine. CDP-diacylglycerol + L-Serine <=> CMP + Phosphatidylserine (R01800, EC 2.7.8.8). Catalysed by CDP-diacylglycerol---serine O-phosphatidyltransferase: NCTC13071_02292.
  Phosphatidylserine <=> Phosphatidylethanolamine. Phosphatidylserine <=> Phosphatidylethanolamine + CO2 (R02055, EC 4.1.1.65). Catalysed by phosphatidylserine decarboxylase: NCTC13071_02291.
  Phosphatidate <=> CDP-diacylglycerol. CTP + Phosphatidate <=> Diphosphate + CDP-diacylglycerol (R01799, EC 2.7.7.41). Catalysed by phosphatidate cytidylyltransferase: cdsA (NCTC13071_00060).
  Phosphatidate <=> 1-Acyl-sn-glycerol 3-phosphate. Phosphatidate + CoA <=> 1-Acyl-sn-glycerol 3-phosphate + Acyl-CoA (R02241, EC 2.3.1.51). Catalysed by 1-acyl-sn-glycerol-3-phosphate acyltransferase: plsC (NCTC13071_00326).
  sn-Glycerol 3-phosphate <=> Glycerone phosphate. sn-Glycerol 3-phosphate + NAD+ <=> Glycerone phosphate + NADH + H+ (R00842, EC 1.1.1.94). Catalysed by glycerol-3-phosphate dehydrogenase (NAD(P)+): gpsA (NCTC13071_00338).
  sn-Glycerol 3-phosphate <=> Glycerone phosphate. sn-Glycerol 3-phosphate + NADP+ <=> Glycerone phosphate + NADPH + H+ (R00844, EC 1.1.1.94). Catalysed by glycerol-3-phosphate dehydrogenase (NAD(P)+): gpsA.
  sn-Glycerol 3-phosphate <=> Glycerone phosphate. sn-Glycerol 3-phosphate + FAD <=> Glycerone phosphate + FADH2 (R00848, EC 1.1.5.3). Catalysed by glycerol-3-phosphate dehydrogenase: glpA (NCTC13071_02540); glycerol-3-phosphate dehydrogenase subunit B: glpB (NCTC13071_02541); glycerol-3-phosphate dehydrogenase subunit C: glpC (NCTC13071_02542).
  D-Ribulose 5-phosphate <=> D-Xylulose 5-phosphate (R01529, EC 5.1.3.1). Catalysed by ribulose-phosphate 3-epimerase: rpe (NCTC13071_01928).
  2-Polyprenyl-6-methoxy-1,4-benzoquinone <=> 2-Polyprenyl-3-methyl-6-methoxy-1,4-benzoquinone. 2-Polyprenyl-6-methoxy-1,4-benzoquinone + S-Adenosyl-L-methionine <=> 2-Polyprenyl-3-methyl-6-methoxy-1,4-benzoquinone + S-Adenosyl-L-homocysteine (R08774). Catalysed by demethylmenaquinone methyltransferase / 2-methoxy-6-polyprenyl-1,4-benzoquinol methylase: ubiE.
  D-Fructose 6-phosphate <=> D-Fructose 1,6-bisphosphate. ATP + D-Fructose 6-phosphate <=> ADP + D-Fructose 1,6-bisphosphate (R00756, EC 2.7.1.11). Catalysed by 6-phosphofructokinase 1: pfkA_1 (NCTC13071_01318).
  D-Fructose 1,6-bisphosphate <=> Glycerone phosphate + D-Glyceraldehyde 3-phosphate (R01068, EC 4.1.2.13). Catalysed by fructose-bisphosphate aldolase, class II: fda (NCTC13071_02388).
  D-Glyceraldehyde 3-phosphate <=> 3-Phospho-D-glyceroyl phosphate. D-Glyceraldehyde 3-phosphate + Orthophosphate + NAD+ <=> 3-Phospho-D-glyceroyl phosphate + NADH + H+ (R01061, EC 1.2.1.12). Catalysed by glyceraldehyde 3-phosphate dehydrogenase (phosphorylating): gap (NCTC13071_01938).
  D-Glyceraldehyde 3-phosphate + D-Fructose 6-phosphate <=> D-Erythrose 4-phosphate + D-Xylulose 5-phosphate. D-Fructose 6-phosphate + D-Glyceraldehyde 3-phosphate <=> D-Erythrose 4-phosphate + D-Xylulose 5-phosphate (R01067, EC 2.2.1.1). Catalysed by transketolase: tkt (NCTC13071_01634).
  D-Glyceraldehyde 3-phosphate + Sedoheptulose 7-phosphate <=> D-Xylulose 5-phosphate + D-Ribose 5-phosphate. Sedoheptulose 7-phosphate + D-Glyceraldehyde 3-phosphate <=> D-Ribose 5-phosphate + D-Xylulose 5-phosphate (R01641, EC 2.2.1.1). Catalysed by transketolase: tkt.
  D-Ribose 5-phosphate <=> 5-Phospho-alpha-D-ribose 1-diphosphate. ATP + D-Ribose 5-phosphate <=> AMP + 5-Phospho-alpha-D-ribose 1-diphosphate (R01049, EC 2.7.6.1). Catalysed by ribose-phosphate pyrophosphokinase: prs (NCTC13071_01044).
  D-Ribose 5-phosphate <=> D-Ribulose 5-phosphate (R01056, EC 5.3.1.6). Catalysed by ribose 5-phosphate isomerase B: rpiB (NCTC13071_01635).
  D-Fructose 6-phosphate <=> D-Fructose 1,6-bisphosphate. D-Fructose 1,6-bisphosphate + H2O <=> D-Fructose 6-phosphate + Orthophosphate (R00762, EC 3.1.3.11). Catalysed by fructose-1,6-bisphosphatase III: fbp (NCTC13071_01588).
  D-Fructose 6-phosphate <=> D-Fructose 1,6-bisphosphate. Diphosphate + D-Fructose 6-phosphate <=> Orthophosphate + D-Fructose 1,6-bisphosphate (R00764, EC 2.7.1.90). Catalysed by diphosphate-dependent phosphofructokinase: pfkA_2 (NCTC13071_01538).
  Deacetylcephalosporin C <=> Cephalosporin C. Cephalosporin C + H2O <=> Deacetylcephalosporin C + Acetate (R03062, EC 3.1.1.41). Catalysed by cephalosporin-C deacetylase: cah (NCTC13071_01505).
  Indole <=> L-Tryptophan. L-Serine + Indole <=> L-Tryptophan + H2O (R00674, EC 4.2.1.20). Catalysed by tryptophan synthase beta chain: trpB.
  meso-2,6-Diaminoheptanedioate <=> L-2-Amino-6-oxoheptanedioate. meso-2,6-Diaminoheptanedioate + NADP+ + H2O <=> L-2-Amino-6-oxoheptanedioate + Ammonia + NADPH + H+ (R02755, EC 1.4.1.16). Catalysed by diaminopimelate dehydrogenase: ddh (NCTC13071_02708).
  L-Arginine <=> Agmatine. L-Arginine <=> Agmatine + CO2 (R00566, EC 4.1.1.19). Catalysed by arginine decarboxylase: speA (NCTC13071_00437).
  Agmatine <=> N1-[(S)-3-amino-3-carboxypropyl]agmatine. N1-[(S)-3-amino-3-carboxypropyl]agmatine + NADP+ + H2O <=> Agmatine + L-Aspartate 4-semialdehyde + NADPH + H+ (R13291, EC 1.5.1.55). Catalysed by carboxyaminopropylagmatine dehydrogenase: NCTC13071_00912.
  N1-[(S)-3-amino-3-carboxypropyl]agmatine <=> N1-(3-Aminopropyl)agmatine. N1-[(S)-3-amino-3-carboxypropyl]agmatine <=> N1-(3-Aminopropyl)agmatine + CO2 (R13284, EC 4.1.1.127). Catalysed by carboxyaminopropylagmatine decarboxylase: NCTC13071_01045.
  (S)-Malate <=> Fumarate. (S)-Malate <=> Fumarate + H2O (R01082, EC 4.2.1.2). Catalysed by fumarate hydratase, class I: fumA (NCTC13071_02228).
  D-Glucose 1-phosphate <=> alpha-D-Glucose 6-phosphate (R00959, EC 5.4.2.2). Catalysed by phosphoglucomutase: pgcA (NCTC13071_01484).
  alpha-D-Glucose 6-phosphate <=> beta-D-Glucose 6-phosphate (R02739, EC 5.3.1.9). Catalysed by glucose-6-phosphate isomerase: pgi (NCTC13071_00339).
  alpha-D-Glucose 6-phosphate <=> beta-D-Fructose 6-phosphate (R02740, EC 5.3.1.9). Catalysed by glucose-6-phosphate isomerase: pgi.
  alpha-D-Glucose 6-phosphate <=> D-Fructose 6-phosphate (R13199, EC 5.3.1.9). Catalysed by glucose-6-phosphate isomerase: pgi.
  D-Glucose 1-phosphate <=> D-Glucose 6-phosphate (R08639, EC 5.4.2.2). Catalysed by phosphoglucomutase: pgcA.
  D-Glucose 6-phosphate <=> D-Glucose. ATP + D-Glucose <=> ADP + D-Glucose 6-phosphate (R00299, EC 2.7.1.2). Catalysed by glucokinase: glkA (NCTC13071_01920).
  D-Glucose 6-phosphate <=> D-Fructose 6-phosphate (R00771, EC 5.3.1.9). Catalysed by glucose-6-phosphate isomerase: pgi.
  Starch <=> D-Glucose 1-phosphate. Starch + Orthophosphate <=> Amylose + D-Glucose 1-phosphate (R02111, EC 2.4.1.1). Catalysed by glycogen phosphorylase: malP (NCTC13071_01042); 4-alpha-glucanotransferase: malQ (NCTC13071_00989); pullulanase: pulA (NCTC13071_00992).
  Starch <=> Maltose + Dextrin. Starch <=> Dextrin + Maltose (R02112, EC 3.2.1.1). Catalysed by alpha-amylase: amyP (NCTC13071_00310); alpha-amylase: NCTC13071_01933.
  Maltodextrin <=> Maltose. Maltodextrin + H2O <=> Maltose (R11262, EC 3.2.1.1). Catalysed by alpha-amylase: amyP; alpha-amylase: NCTC13071_01933.
  L-Homoserine <=> O-Succinyl-L-homoserine. Succinyl-CoA + L-Homoserine <=> CoA + O-Succinyl-L-homoserine (R01777, EC 2.3.1.46). Catalysed by homoserine O-succinyltransferase/O-acetyltransferase: metA (NCTC13071_01516).
  Succinate <=> Fumarate. Quinone + Succinate <=> Hydroquinone + Fumarate (R02164, EC 1.3.5.1). Catalysed by succinate dehydrogenase flavoprotein subunit: frdA (NCTC13071_00505); succinate dehydrogenase iron-sulfur subunit: frdB (NCTC13071_00503); succinate dehydrogenase cytochrome b subunit: NCTC13071_00506.
  L-Threonine <=> 2-Oxobutanoate. L-Threonine <=> 2-Oxobutanoate + Ammonia (R00996, EC 4.3.1.19). Catalysed by threonine dehydratase: tdcB.
  Aminofructose 6-phosphate <=> Iminoerythrose 4-phosphate. Aminofructose 6-phosphate + D-Ribose 5-phosphate <=> Iminoerythrose 4-phosphate + Sedoheptulose 7-phosphate (R06590, EC 2.2.1.1). Catalysed by transketolase: tkt.
  AMP <=> ADP. ATP + AMP <=> 2 ADP (R00127, EC 2.7.4.3). Catalysed by adenylate kinase: adk (NCTC13071_02334).
  IMP <=> 1-(5'-Phosphoribosyl)-5-formamido-4-imidazolecarboxamide. IMP + H2O <=> 1-(5'-Phosphoribosyl)-5-formamido-4-imidazolecarboxamide (R01127, EC 3.5.4.10). Catalysed by phosphoribosylaminoimidazolecarboxamide formyltransferase / IMP cyclohydrolase: purH_2 (NCTC13071_02339).
  IMP <=> Xanthosine 5'-phosphate. IMP + NAD+ + H2O <=> Xanthosine 5'-phosphate + NADH + H+ (R01130, EC 1.1.1.205). Catalysed by IMP dehydrogenase: guaB (NCTC13071_00691).
  Xanthosine 5'-phosphate <=> Xanthine. Xanthosine 5'-phosphate + Diphosphate <=> Xanthine + 5-Phospho-alpha-D-ribose 1-diphosphate (R02142, EC 2.4.2.8). Catalysed by hypoxanthine phosphoribosyltransferase: hpt (NCTC13071_02333).
  Xanthosine 5'-phosphate <=> Xanthosine. Xanthosine 5'-phosphate + H2O <=> Xanthosine + Orthophosphate (R02719, EC 3.1.3.5). Catalysed by 5'-nucleotidase: yfkN_3 (NCTC13071_02344); 5'/3'-nucleotidase: surE (NCTC13071_00159).
  Xanthosine <=> Xanthine. Xanthosine + Orthophosphate <=> Xanthine + alpha-D-Ribose 1-phosphate (R02297, EC 2.4.2.1). Catalysed by purine-nucleoside phosphorylase: punA (NCTC13071_01951).
  L-Asparagine <=> L-Aspartate. ATP + L-Aspartate + Ammonia <=> AMP + Diphosphate + L-Asparagine (R00483, EC 6.3.1.1). Catalysed by aspartate--ammonia ligase: asnA (NCTC13071_00319).
  L-Asparagine <=> L-Aspartate. L-Asparagine + H2O <=> L-Aspartate + Ammonia (R00485, EC 3.5.1.1). Catalysed by L-asparaginase: ansB (NCTC13071_00707), ansA (NCTC13071_01794).
  5-Phosphoribosylamine <=> 5-Phospho-alpha-D-ribose 1-diphosphate. 5-Phosphoribosylamine + Diphosphate + L-Glutamate <=> L-Glutamine + 5-Phospho-alpha-D-ribose 1-diphosphate + H2O (R01072, EC 2.4.2.14). Catalysed by amidophosphoribosyltransferase: purF (NCTC13071_01780).
  L-Leucine <=> 4-Methyl-2-oxopentanoate. L-Leucine + 2-Oxoglutarate <=> 4-Methyl-2-oxopentanoate + L-Glutamate (R01090, EC 2.6.1.42). Catalysed by branched-chain amino acid aminotransferase: ilvE.
  alpha-D-Glucose <=> beta-D-Glucose (R01602, EC 5.1.3.3). Catalysed by aldose 1-epimerase: mro_1 (NCTC13071_00871), mro_2 (NCTC13071_01627), mro_3 (NCTC13071_01650).
  beta-D-Glucose <=> beta-D-Glucose 6-phosphate. ATP + beta-D-Glucose <=> ADP + beta-D-Glucose 6-phosphate (R01600, EC 2.7.1.2). Catalysed by glucokinase: glkA.
  alpha-D-Glucose <=> alpha-D-Glucose 6-phosphate. ATP + alpha-D-Glucose <=> ADP + alpha-D-Glucose 6-phosphate (R01786, EC 2.7.1.2). Catalysed by glucokinase: glkA.
  Prunasin <=> Mandelonitrile. Prunasin + H2O <=> Mandelonitrile + D-Glucose (R02558, EC 3.2.1.21). Catalysed by beta-glucosidase: bglX, bglB_1, bglB_2, bglB_3, bglB_4, bglB_5, bglB_6.
  Prunasin <=> Amygdalin. Prunasin + D-Glucose <=> Amygdalin + H2O (R02985, EC 3.2.1.21). Catalysed by beta-glucosidase: bglX, bglB_1, bglB_2, bglB_3, bglB_4, bglB_5, bglB_6.
  5-Phosphoribosylamine <=> 5'-Phosphoribosylglycinamide. ATP + 5-Phosphoribosylamine + Glycine <=> ADP + Orthophosphate + 5'-Phosphoribosylglycinamide (R04144, EC 6.3.4.13). Catalysed by phosphoribosylamine---glycine ligase: purD (NCTC13071_02065).
  5'-Phosphoribosyl-N-formylglycinamide <=> 2-(Formamido)-N1-(5'-phosphoribosyl)acetamidine. ATP + 5'-Phosphoribosyl-N-formylglycinamide + L-Glutamine + H2O <=> ADP + Orthophosphate + 2-(Formamido)-N1-(5'-phosphoribosyl)acetamidine + L-Glutamate (R04463, EC 6.3.5.3). Catalysed by phosphoribosylformylglycinamidine synthase: purL (NCTC13071_02714).
  2-(Formamido)-N1-(5'-phosphoribosyl)acetamidine <=> Aminoimidazole ribotide. ATP + 2-(Formamido)-N1-(5'-phosphoribosyl)acetamidine <=> ADP + Orthophosphate + Aminoimidazole ribotide (R04208, EC 6.3.3.1). Catalysed by phosphoribosylformylglycinamidine cyclo-ligase: purM (NCTC13071_01453).
  5-Carboxyamino-1-(5-phospho-D-ribosyl)imidazole <=> 1-(5-Phospho-D-ribosyl)-5-amino-4-imidazolecarboxylate (R07405, EC 5.4.99.18). Catalysed by 5-(carboxyamino)imidazole ribonucleotide mutase: purE (NCTC13071_00572).
  1-(5-Phospho-D-ribosyl)-5-amino-4-imidazolecarboxylate <=> 1-(5'-Phosphoribosyl)-5-amino-4-(N-succinocarboxamide)-imidazole. ATP + 1-(5-Phospho-D-ribosyl)-5-amino-4-imidazolecarboxylate + L-Aspartate <=> ADP + Orthophosphate + 1-(5'-Phosphoribosyl)-5-amino-4-(N-succinocarboxamide)-imidazole (R04591, EC 6.3.2.6). Catalysed by phosphoribosylaminoimidazole-succinocarboxamide synthase: purC (NCTC13071_01450).
  1-(5'-Phosphoribosyl)-5-amino-4-(N-succinocarboxamide)-imidazole <=> 1-(5'-Phosphoribosyl)-5-amino-4-imidazolecarboxamide. 1-(5'-Phosphoribosyl)-5-amino-4-(N-succinocarboxamide)-imidazole <=> Fumarate + 1-(5'-Phosphoribosyl)-5-amino-4-imidazolecarboxamide (R04559, EC 4.3.2.2). Catalysed by adenylosuccinate lyase: purB (NCTC13071_00309).
  1-(5'-Phosphoribosyl)-5-amino-4-imidazolecarboxamide <=> 1-(5'-Phosphoribosyl)-5-formamido-4-imidazolecarboxamide. 10-Formyltetrahydrofolate + 1-(5'-Phosphoribosyl)-5-amino-4-imidazolecarboxamide <=> Tetrahydrofolate + 1-(5'-Phosphoribosyl)-5-formamido-4-imidazolecarboxamide (R04560, EC 2.1.2.3). Catalysed by phosphoribosylaminoimidazolecarboxamide formyltransferase / IMP cyclohydrolase: purH_2.
  5'-Phosphoribosylglycinamide <=> 5'-Phosphoribosyl-N-formylglycinamide. Formate + ATP + 5'-Phosphoribosylglycinamide <=> ADP + Orthophosphate + 5'-Phosphoribosyl-N-formylglycinamide (R06974, EC 6.3.1.21). Catalysed by phosphoribosylglycinamide formyltransferase 2: purT (NCTC13071_02193).
  2-Octaprenyl-6-methoxy-1,4-benzoquinone <=> 2-Octaprenyl-3-methyl-6-methoxy-1,4-benzoquinone. 2-Octaprenyl-6-methoxy-1,4-benzoquinone + S-Adenosyl-L-methionine <=> 2-Octaprenyl-3-methyl-6-methoxy-1,4-benzoquinone + S-Adenosyl-L-homocysteine (R04990). Catalysed by demethylmenaquinone methyltransferase / 2-methoxy-6-polyprenyl-1,4-benzoquinol methylase: ubiE.
  dTDP-6-deoxy-beta-L-talose <=> dTDP-L-rhamnose (R10279, EC 5.1.3.25). Catalysed by dTDP-L-rhamnose 4-epimerase: galE_3 (NCTC13071_01732).
  D-Fructose <=> D-Fructose 6-phosphate. ATP + D-Fructose <=> ADP + D-Fructose 6-phosphate (R00760, EC 2.7.1.4). Catalysed by fructokinase: iolC_1 (NCTC13071_00432), iolC_2 (NCTC13071_00537).

## Other genes on the map
  ppdK (NCTC13071_01498): Pyruvate, phosphate dikinase [K01006; EC 2.7.9.1]
  NCTC13071_02738: N-carbamoyl-D-amino acid hydrolase [K12251; EC 3.5.1.53]

Name of this pathway: Biosynthesis of secondary metabolites - Segatella oris
KEGG pathway poc01110

## Modules complete in this genome
  Valine/isoleucine biosynthesis, pyruvate => valine / 2-oxobutanoate => isoleucine (M00019)
  Cysteine biosynthesis, serine => cysteine (M00021)
  dTDP-L-Rha biosynthesis, Glc-1P => dTDP-L-Rha (M00793)
